One subsystem of filtered-Reactions.tbl (DriesClose/Validation-PaRMMoSaHN), a genome-scale metabolic model of an organism or community that the file does not name: 36 reactions.

reaction | equation | compartment | EC | gene rule | PMID
Butanoate:CoA ligase (AMP-forming) | ATP + CoA + Butyrate => H+ + AMP + PPi + Butyryl-CoA | cytosol | 6.2.1.3 | - | -
Palmitate:CoA ligase (AMP-forming) | ATP + CoA + Palmitate => H+ + AMP + PPi + Palmitoyl-CoA | cytosol | 6.2.1.3 | - | -
(S)-3-Hydroxybutanoyl-CoA hydro-lyase | (S)-3-Hydroxybutyryl-CoA <=> H2O + Crotonyl-CoA | cytosol | 4.2.1.150 | - | -
(3R)-3-Hydroxybutanoyl-CoA hydro-lyase | (R)-3-Hydroxybutanoyl-CoA <=> H2O + Crotonyl-CoA | cytosol | 4.2.1.150 | - | -
rxn03874 | H+ + H2O + Crotonyl-CoA <=> 3-Hydroxybutanoyl-CoA | cytosol | 4.2.1.150 | - | -
FACOAL140(ISO) | ATP + CoA + fa1 => AMP + PPi + fa1coa | cytosol | 6.2.1.3 | - | -
FACOAL150(anteiso) | ATP + CoA + fa4 => AMP + PPi + fa4coa | cytosol | 6.2.1.3 | - | -
FACOAL150(ISO) | ATP + CoA + fa3 => AMP + PPi + fa3coa | cytosol | 6.2.1.3 | - | -
FACOAL160(ISO) | ATP + CoA + fa6 => AMP + PPi + fa6coa | cytosol | 6.2.1.3 | - | -
FACOAL170(anteiso) | ATP + CoA + fa12 => AMP + PPi + fa12coa | cytosol | 6.2.1.3 | - | -
FACOAL170(ISO) | ATP + CoA + fa11 => AMP + PPi + fa11coa | cytosol | 6.2.1.3 | - | -
acyl-coenzyme A ligase | ATP + CoA + Myristic acid => H+ + AMP + PPi + Myristoyl-CoA | cytosol | 6.2.1.3 | - | -
fatty-acid-CoA ligase (decanoate transport via vectoral Co-A coupling) | ATP [cytosol] + CoA [cytosol] + H+ [extracellular space] + Decanoate [extracellular space] => 2 H+ [cytosol] + AMP [cytosol] + PPi [cytosol] + Decanoyl-CoA [cytosol] | several | 6.2.1.3 | - | -
fatty-acid-CoA ligase (dodecanoate transport via vectoral Co-A coupling) | ATP [cytosol] + CoA [cytosol] + H+ [extracellular space] + ddca [extracellular space] => 2 H+ [cytosol] + AMP [cytosol] + PPi [cytosol] + Lauroyl-CoA [cytosol] | several | 6.2.1.3 | - | -
fatty-acid-CoA ligase (tetradecanoate transport via vectoral Co-A coupling) | ATP [cytosol] + CoA [cytosol] + H+ [extracellular space] + Myristic acid [extracellular space] => 2 H+ [cytosol] + AMP [cytosol] + PPi [cytosol] + Myristoyl-CoA [cytosol] | several | 6.2.1.3 | - | -
fatty-acid-CoA ligase (tetradecenoate transport via vectoral Co-A coupling) | ATP [cytosol] + CoA [cytosol] + H+ [extracellular space] + tetradecenoate [extracellular space] => H+ [cytosol] + AMP [cytosol] + PPi [cytosol] + Tetradecenoyl-CoA [cytosol] | several | 6.2.1.3 | - | -
fatty-acid-CoA ligase (hexadecanoate transport via vectoral Co-A coupling) | ATP [cytosol] + CoA [cytosol] + H+ [extracellular space] + Palmitate [extracellular space] => 2 H+ [cytosol] + AMP [cytosol] + PPi [cytosol] + Palmitoyl-CoA [cytosol] | several | 6.2.1.3 | - | -
fatty-acid-CoA ligase (hexadecenoate transport via vectoral Co-A coupling) | ATP [cytosol] + CoA [cytosol] + H+ [extracellular space] + hexadecenoate [extracellular space] => H+ [cytosol] + AMP [cytosol] + PPi [cytosol] + Hexadecenoyl-CoA [cytosol] | several | 6.2.1.3 | - | -
fatty-acid-CoA ligase (octadecanoate transport via vectoral Co-A coupling) | ATP [cytosol] + CoA [cytosol] + H+ [extracellular space] + ocdca [extracellular space] => 2 H+ [cytosol] + AMP [cytosol] + PPi [cytosol] + strcoa [cytosol] | several | 6.2.1.3 | - | -
fatty-acid-CoA ligase (octadecenoate transport via vectoral Co-A coupling) | ATP [cytosol] + CoA [cytosol] + H+ [extracellular space] + octadecenoate [extracellular space] => H+ [cytosol] + AMP [cytosol] + PPi [cytosol] + Octadecenoyl-CoA [cytosol] | several | 6.2.1.3 | - | -
fatty-acid-CoA ligase (hexanoate transport via vectoral Co-A coupling) | ATP [cytosol] + CoA [cytosol] + H+ [extracellular space] + Hexanoate [extracellular space] => 2 H+ [cytosol] + AMP [cytosol] + PPi [cytosol] + Hexanoyl-CoA [cytosol] | several | 6.2.1.3 | - | -
fatty-acid-CoA ligase (octanoate transport via vectoral Co-A coupling) | ATP [cytosol] + CoA [cytosol] + H+ [extracellular space] + octanoate [extracellular space] => 2 H+ [cytosol] + AMP [cytosol] + PPi [cytosol] + Octanoyl-CoA [cytosol] | several | 6.2.1.3 | - | -
octanoyl-CoA ligase | ATP + CoA + octanoate => H+ + AMP + PPi + Octanoyl-CoA | cytosol | 6.2.1.3 | - | -
fatty-acid--CoA ligase (octadecynoate) | ATP + CoA + octadecynoate => AMP + PPi + Octadecynoyl-CoA | cytosol | 6.2.1.3 | - | -
acyl-coenzyme A ligase | ATP + CoA + ocdca => H+ + AMP + PPi + strcoa | cytosol | 6.2.1.3 | - | -
acyl-coenzyme A ligase | ATP + CoA + ddca => H+ + AMP + PPi + Lauroyl-CoA | cytosol | 6.2.1.3 | - | -
fatty-acid--CoA ligase (decanoate), peroxisomal | ATP + CoA + Decanoate => H+ + AMP + PPi + Decanoyl-CoA | cytosol | 6.2.1.3 | - | -
fatty-acid--CoA ligase (Iso-C16:1) | ATP + CoA + Fatty acid (Iso-C16:1) <=> H+ + AMP + PPi + Iso-C16:1 CoA | cytosol | 6.2.1.3 | - | -
fatty-acid--CoA ligase (anteiso-C17:1) | ATP + CoA + Fatty acid (Anteiso-C17:1) <=> H+ + AMP + PPi + Anteiso-C17:1 CoA | cytosol | 6.2.1.3 | - | -
fatty-acid--CoA ligase (Iso-C17:1) | ATP + CoA + Fatty acid (Iso-C17:1) <=> H+ + AMP + PPi + Iso-C17:1 CoA | cytosol | 6.2.1.3 | - | -
fatty-acid--CoA ligase (Iso-C14:0) | ATP + CoA + fa1 => AMP + PPi + Iso-C14:0 CoA | cytosol | 6.2.1.3 | - | -
fatty-acid--CoA ligase (anteiso-C15:0) | ATP + CoA + fa4 => AMP + PPi + Anteiso-C15:0 CoA | cytosol | 6.2.1.3 | - | -
fatty-acid--CoA ligase (Iso-C15:0) | ATP + CoA + fa3 => AMP + PPi + Iso-C15:0 CoA | cytosol | 6.2.1.3 | - | -
fatty-acid--CoA ligase (Iso-C16:0) | ATP + CoA + fa6 => AMP + PPi + Iso-C16:0 CoA | cytosol | 6.2.1.3 | - | -
fatty-acid--CoA ligase (Iso-C17:0) | ATP + CoA + fa11 => AMP + PPi + Iso-C17:0 CoA | cytosol | 6.2.1.3 | - | -
acyl coa transferase (c18:1(c9)) | ATP + CoA + Oleate => H+ + AMP + PPi + cis-octadec-9-enoyl-coa | cytosol | 6.2.1.3 | - | -

Subsystem: oleate beta-oxidation